Path2Models BMID000000141190: Alanine, aspartate and glutamate metabolism
Organism: Methanococcus maripaludis (strain C7 / ATCC BAA-1331)
23 reactions and 33 genes.
The model assigns no subsystems; reactions are grouped by the KEGG pathway of their KEGG reaction, so a group may be only a fragment of its pathway. Arrows are two-way because the pipeline did not curate directions.

1. 5-phosphoribosylamine:diphosphate phospho-alpha-D-ribosyltransferase (glutamate-amidating), EC 2.4.2.14
   H2O + L-glutamine zwitterion + 5-phosphoribosyl diphosphate ⇌ diphosphate(3-) + 5-phosphonato-D-ribosylaminium(1-) + L-glutamate  (intracellular)
   Genes: MmarC7_0396 or MetaCyc_GHHL_398_MONOMER

2. hydrogen-carbonate:L-glutamine amido-ligase (ADP-forming, carbamate-phosphorylating), EC 6.3.5.5
   H2O + 2 ATP + L-glutamine zwitterion + bicarbonate ⇌ 2 H(+) + carbamoyl phosphate(2-) + 2 ADP + L-glutamate + phosphate  (intracellular)
   Genes: MmarC7_0255 or MmarC7_0836 or MetaCyc_GHHL_256_MONOMER or MetaCyc_GHHL_849_MONOMER

3. carbamoyl-phosphate:L-aspartate carbamoyltransferase, EC 2.1.3.2
   H(+) + N-carbamoyl-L-aspartate(2-) + phosphate ⇌ carbamoyl phosphate(2-) + L-aspartate(1-)  (intracellular)
   Genes: MmarC7_0356 or MmarC7_0931 or MetaCyc_GHHL_358_MONOMER or MetaCyc_GHHL_950_MONOMER

4. IMP:L-aspartate ligase (GDP-forming), EC 6.3.4.4
   H(+) + IMP(2-) + L-aspartate(1-) + GTP ⇌ 2 H(+) + GDP(2-) + N(6)-(1,2-dicarboxylatoethyl)-AMP(4-) + phosphate  (intracellular)
   Genes: MmarC7_0677 or MetaCyc_GHHL_685_MONOMER

5. N6-(1,2-dicarboxyethyl)AMP AMP-lyase (fumarate-forming), EC 4.3.2.2
   AMP + fumarate(2-) ⇌ N(6)-(1,2-dicarboxylatoethyl)-AMP(4-)  (intracellular)
   Genes: MmarC7_0216 or MetaCyc_GHHL_217_MONOMER

6. L-aspartate:L-glutamine amido-ligase (AMP-forming), EC 6.3.5.4
   H2O + ATP + L-glutamine zwitterion + L-aspartate(1-) ⇌ H(+) + diphosphate(3-) + AMP + L-asparagine zwitterion + L-glutamate  (intracellular)
   Genes: MmarC7_0165 or MetaCyc_GHHL_166_MONOMER

7. L-aspartate:ammonia ligase (AMP-forming), EC 6.3.1.1, 6.3.5.4
   H(+) + diphosphate(3-) + AMP + L-asparagine zwitterion ⇌ NH4(+) + ATP + L-aspartate(1-)  (intracellular)
   Genes: MmarC7_0165 or MetaCyc_GHHL_166_MONOMER

8. L-Aspartate:2-oxoglutarate aminotransferase, EC 2.6.1.1
   oxaloacetate + L-glutamate ⇌ 2-oxoglutarate + L-aspartate(1-)  (intracellular)
   Genes: MmarC7_0325 or MetaCyc_GHHL_785_MONOMER

9. L-glutamate:NAD+ oxidoreductase (transaminating), EC 1.4.1.14
   H(+) + NADH(2-) + 2-oxoglutarate + L-glutamine zwitterion ⇌ NAD(+) + 2 L-glutamate  (intracellular)
   Genes: MmarC7_0325 or MmarC7_0165 or MetaCyc_GHHL_1098_MONOMER or MetaCyc_GHHL_1111_MONOMER

10. L-Glutamate:ammonia ligase (ADP-forming), EC 6.3.1.2
   H(+) + L-glutamine zwitterion + ADP + phosphate ⇌ NH4(+) + ATP + L-glutamate  (intracellular)
   Genes: MmarC7_0453 or MetaCyc_GHHL_455_MONOMER

11. L-glutamine:D-fructose-6-phosphate isomerase (deaminating), EC 2.6.1.16
   L-glutamine zwitterion + beta-D-fructofuranose 6-phosphate(2-) ⇌ 2-ammonio-2-deoxy-D-glucopyranose 6-phosphate(1-) + L-glutamate  (intracellular)
   Genes: MmarC7_0953 or MetaCyc_GHHL_972_MONOMER

12. L-Glutamine amidohydrolase, EC 1.4.1.13, 1.4.7.1, 3.5.1.2, 3.5.1.38, 4.3.3.6, 6.3.5.4, 6.3.5.5
   H2O + L-glutamine zwitterion ⇌ NH4(+) + L-glutamate  (intracellular)
   Genes: MmarC7_0453 or MetaCyc_GHHL_256_MONOMER or MetaCyc_GHHL_1098_MONOMER or MetaCyc_GHHL_1111_MONOMER or MetaCyc_GHHL_1133_MONOMER or MetaCyc_GHHL_166_MONOMER or MetaCyc_GHHL_849_MONOMER or MetaCyc_GHHL_1110_MONOMER

13. L-Glutamate:NADP+ oxidoreductase (transaminating), EC 1.4.1.13
   H(+) + 2-oxoglutarate + L-glutamine zwitterion + NADPH ⇌ NADP(+) + 2 L-glutamate  (intracellular)
   Genes: MmarC7_0325 or MmarC7_0165 or MetaCyc_GHHL_1098_MONOMER or MetaCyc_GHHL_1111_MONOMER or MetaCyc_GHHL_1110_MONOMER

14. L-glutamate:NAD+ oxidoreductase (deaminating), EC 1.4.1.2, 1.4.1.3, 1.4.1.4
   H2O + NAD(+) + L-glutamate ⇌ H(+) + NADH(2-) + NH4(+) + 2-oxoglutarate  (intracellular)
   Genes: MmarC7_0325

15. L-Glutamate:NADP+ oxidoreductase (deaminating), EC 1.4.1.13, 1.4.1.2, 1.4.1.3, 1.4.1.4
   H2O + NADP(+) + L-glutamate ⇌ H(+) + NH4(+) + 2-oxoglutarate + NADPH  (intracellular)
   Genes: MmarC7_0325 or MetaCyc_GHHL_1098_MONOMER or MetaCyc_GHHL_1111_MONOMER or MetaCyc_GHHL_1110_MONOMER

16. L-Alanine:2-oxoglutarate aminotransferase, EC 2.6.1.2
   pyruvate + L-glutamate ⇌ 2-oxoglutarate + L-alanine zwitterion  (intracellular)
   Genes: MmarC7_0759 or MmarC7_0325

17. L-Alanine:NAD+ oxidoreductase (deaminating), EC 1.4.1.1
   H2O + L-alanine zwitterion + NAD(+) ⇌ H(+) + NADH(2-) + NH4(+) + pyruvate  (intracellular)
   Genes: MmarC7_0759 or MetaCyc_GHHL_769_MONOMER

18. L-Asparagine amidohydrolase, EC 3.5.1.1, 3.5.1.38, 3.5.5.4
   NH4(+) + L-aspartate(1-) ⇌ L-asparagine zwitterion + H2O  (intracellular)
   Genes: MmarC7_0165

19. Carbon-dioxide:ammonia ligase (ADP-forming,carbamate-phosphorylating), EC 6.3.4.16
   3 H(+) + carbamoyl phosphate(2-) + 2 ADP + phosphate ⇌ CO(2) + NH4(+) + H2O + 2 ATP  (intracellular)
   Genes: MetaCyc_GHHL_256_MONOMER

20. L-Alanine:glyoxylate aminotransferase, EC 2.6.1.44
   pyruvate + glycine ⇌ L-alanine zwitterion + glyoxylate  (intracellular)
   Genes: MmarC7_0759 or MetaCyc_GHHL_1434_MONOMER

21. L-alanine:oxaloacetate aminotransferase, EC 2.6.1.12
   pyruvate + L-aspartate(1-) ⇌ L-alanine zwitterion + oxaloacetate  (intracellular)
   Genes: MmarC7_0759

22. L-Citrulline:L-aspartate ligase (AMP-forming), EC 6.3.4.5
   H(+) + diphosphate(3-) + AMP + (N(omega)-L-arginino)succinate(1-) ⇌ L-citrulline zwitterion + ATP + L-aspartate(1-)  (intracellular)
   Genes: MmarC7_1072 or MetaCyc_GHHL_1103_MONOMER

23. 2-(Nomega-L-arginino)succinate arginine-lyase (fumarate-forming), EC 4.3.2.1
   L-argininium(1+) + fumarate(2-) ⇌ (N(omega)-L-arginino)succinate(1-)  (intracellular)
   Genes: MmarC7_1010 or MetaCyc_GHHL_1035_MONOMER